Tryptophan metabolism - Planococcus sp. MB-3u-03
KEGG pathway plx00380
Organism: Planococcus sp. MB-3u-03 (Prokaryotes > Bacteria > Bacilli > Planococcus)
Derived from the reference map by orthology, which does not show that the pathway is active here.
Class: Metabolism > Amino acid metabolism

Reactions:
L-Tryptophan => L-Formylkynurenine. L-Tryptophan + Oxygen <=> L-Formylkynurenine (R00678, EC 1.13.11.11). Catalysed by tryptophan 2,3-dioxygenase: kynA (CW734_14725).
L-Formylkynurenine => L-Kynurenine. L-Formylkynurenine + H2O <=> Formate + L-Kynurenine (R01959, EC 3.5.1.9). Catalysed by arylformamidase: CW734_13370, CW734_09545, kynB (CW734_06665).
3-Hydroxy-L-kynurenine => 3-Hydroxyanthranilate. 3-Hydroxy-L-kynurenine + H2O <=> 3-Hydroxyanthranilate + L-Alanine (R02668, EC 3.7.1.3). Catalysed by kynureninase: kynU (CW734_06660).
3-Hydroxyanthranilate => Cinnavalininate. 2 3-Hydroxyanthranilate + 4 Oxygen <=> Cinnavalininate + 2 Superoxide + 2 Hydrogen peroxide + 2 H+ (R02670, EC 1.11.1.6). Catalysed by catalase: CW734_14980, CW734_15800, CW734_02890.
Indole-3-acetaldehyde => Indole-3-acetate. Indole-3-acetaldehyde + NAD+ + H2O <=> Indole-3-acetate + NADH + H+ (R02678, EC 1.2.1.3). Catalysed by aldehyde dehydrogenase (NAD+): CW734_04405, CW734_12100.
(Indol-3-yl)acetamide => Indole-3-acetate. (Indol-3-yl)acetamide + H2O <=> Indole-3-acetate + Ammonia (R03096, EC 3.5.1.4). Catalysed by amidase: CW734_04745, CW734_06165, CW734_15575.
L-Formylkynurenine => Formylanthranilate. L-Formylkynurenine + H2O <=> Formylanthranilate + L-Alanine (R03936, EC 3.7.1.3). Catalysed by kynureninase: kynU.
Formylanthranilate => Anthranilate. Formylanthranilate + H2O <=> Formate + Anthranilate (R00988, EC 3.5.1.9). Catalysed by arylformamidase: CW734_13370, CW734_09545, kynB.
L-Kynurenine => Anthranilate. L-Kynurenine + H2O <=> Anthranilate + L-Alanine (R00987, EC 3.7.1.3). Catalysed by kynureninase: kynU.
2-Oxoadipate => Glutaryl-CoA. 2-Oxoadipate + CoA + NAD+ <=> Glutaryl-CoA + CO2 + NADH + H+ (R01933, EC 1.2.1.-). Catalysed by dihydrolipoyl dehydrogenase: lpdA (CW734_09300), lpdA (CW734_11885); 2-oxoglutarate dehydrogenase E2 component (dihydrolipoamide succinyltransferase): CW734_10255.
Acetoacetyl-CoA => Acetyl-CoA. 2 Acetyl-CoA <=> CoA + Acetoacetyl-CoA (R00238, EC 2.3.1.9). Catalysed by acetyl-CoA C-acetyltransferase: CW734_14395, CW734_10935.
5-Hydroxy-N-formylkynurenine => 5-Hydroxykynurenine. 5-Hydroxy-N-formylkynurenine + H2O <=> 5-Hydroxykynurenine + Formate (R04911, EC 3.5.1.9). Catalysed by arylformamidase: CW734_13370, CW734_09545, kynB.
5-Hydroxyindoleacetaldehyde => 5-Hydroxyindoleacetate. 5-Hydroxyindoleacetaldehyde + NAD+ + H2O <=> 5-Hydroxyindoleacetate + H+ + NADH (R04903, EC 1.2.1.3). Catalysed by aldehyde dehydrogenase (NAD+): CW734_04405, CW734_12100.
